De Novo Triacylglycerol Biosynthesis TG(16:1(9Z)/18:3(6Z,9Z,12Z)/20:5(5Z,8Z,11Z,14Z,17Z)) (SMP0065597, PW066607)

Organism: Mus musculus
Category: Metabolic

Summary:
A triglyceride (TG, triacylglycerol, TAG, or triacylglyceride) is an ester derived from glycerol and three fatty acids. Triglycerides are the main constituents of body fat in humans and other animals, as well as vegetable fat. They are also present in the blood to enable the bidirectional transference of adipose fat and blood glucose from the liver, and are a major component of human skin oils (Wikipedia). De novo biosynthesis of triglycerides is also known as the phosphatidic acid pathway, and it is mainly associated with the liver and adipose tissue. All membrane-localized enzymes are coloured dark green in the image. First, dihydroxyacetone phosphate (or glycerone phosphate) from glycolysis is used by the cytosolic enzyme glycerol-3-phosphate dehydrogenase [NAD(+)] to synthesize sn-glycerol 3-phosphate. Second, the mitochondrial outer membrane enzyme glycerol-3-phosphate acyltransferase esterifies an acyl-group to the sn-1 position of sn-glycerol 3-phosphate to form 1-acyl-sn-glycerol 3-phosphate (lysophosphatidic acid or LPA). The next three steps are localized to the endoplasmic reticulum membrane. The enzyme 1-acyl-sn-glycerol-3-phosphate acyltransferase converts LPA into phosphatidic acid (1,2-diacyl-sn-glycerol 3-phosphate) by esterifying an acyl-group to the sn-2 position of the glycerol backbone. Next, magnesium-dependent phosphatidate phosphatase catalyzes the conversion of phosphatidic acid into diacylglycerol. Last, the enzyme diacylglycerol O-acyltransferase synthesizes triacylglycerol from diacylglycerol and a fatty acyl-CoA.

Reactions:
1. NADH + Dihydroxyacetone phosphate + Hydrogen Ion => NAD + Glycerol 3-phosphate; catalyst: Glycerol-3-phosphate dehydrogenase [NAD(+)], cytoplasmic (Gpd1)
2. Palmitoleyl-CoA + Glycerol 3-phosphate => Coenzyme A + LPA(16:1(9Z)/0:0); catalyst: Glycerol-3-phosphate acyltransferase 1, mitochondrial (Gpam)
3. Transport: LPA(16:1(9Z)/0:0) [Mitochondrial Outer Membrane] => LPA(16:1(9Z)/0:0) [Endoplasmic Reticulum Membrane]
4. LPA(16:1(9Z)/0:0) + gamma-Linolenoyl-CoA => Coenzyme A + PA(16:1(9Z)/18:3(6Z,9Z,12Z)); catalyst: 1-acyl-sn-glycerol-3-phosphate acyltransferase beta (Agpat2)
5. PA(16:1(9Z)/18:3(6Z,9Z,12Z)) + Water => DG(16:1(9Z)/18:3(6Z,9Z,12Z)/0:0) + Phosphate; catalyst: Phosphatidate phosphatase LPIN1 (Lpin1)
6. Eicosapentaenoyl-CoA + DG(16:1(9Z)/18:3(6Z,9Z,12Z)/0:0) => Coenzyme A + TG(16:1(9Z)/18:3(6Z,9Z,12Z)/20:5(5Z,8Z,11Z,14Z,17Z)); catalyst: Diacylglycerol O-acyltransferase 1 (Dgat1)

Linked pathways:
Glycolysis via Dihydroxyacetone phosphate

Proteins:
Diacylglycerol O-acyltransferase 1 (Dgat1, Q9Z2A7); Glycerol-3-phosphate acyltransferase 1, mitochondrial (Gpam, Q61586); Phosphatidate phosphatase LPIN1 (Lpin1, Q91ZP3); 1-acyl-sn-glycerol-3-phosphate acyltransferase beta (Agpat2, Q8K3K7); Glycerol-3-phosphate dehydrogenase [NAD(+)], cytoplasmic (Gpd1, P13707)

Metabolites:
Coenzyme A; DG(16:1(9Z)/18:3(6Z,9Z,12Z)/0:0); Dihydroxyacetone phosphate; Eicosapentaenoyl-CoA; Glycerol 3-phosphate; Hydrogen Ion; LPA(16:1(9Z)/0:0); NAD; NADH; PA(16:1(9Z)/18:3(6Z,9Z,12Z)); Palmitoleyl-CoA; Phosphate; TG(16:1(9Z)/18:3(6Z,9Z,12Z)/20:5(5Z,8Z,11Z,14Z,17Z)); Water; gamma-Linolenoyl-CoA